Pathway: Microbial metabolism in diverse environments - Serratia quinivorans (part 1 of 2)
KEGG pathway squ01120
Organism: Serratia quinivorans (Prokaryotes > Bacteria > Enterobacteria > Serratia)
Projected from a reference pathway through KEGG orthologs, so not all of it need apply to this organism.
Only part of this genome's gene assignments is listed here.
Class: Pathway map

Pentose phosphate pathway (Pentose phosphate cycle) (module M00004, complete in this genome):
1. beta-D-Glucose 6-phosphate <=> D-Glucono-1,5-lactone 6-phosphate. beta-D-Glucose 6-phosphate + NADP+ <=> D-Glucono-1,5-lactone 6-phosphate + NADPH + H+ (R02736, EC 1.1.1.363, 1.1.1.49). Catalysed by glucose-6-phosphate 1-dehydrogenase: zwf (E4343_02230). Alternatively: beta-D-Glucose 6-phosphate + NAD+ <=> D-Glucono-1,5-lactone 6-phosphate + NADH + H+ (R10907, EC 1.1.1.363, 1.1.1.388). Catalysed by glucose-6-phosphate 1-dehydrogenase: zwf; NAD+ dependent glucose-6-phosphate dehydrogenase: E4343_15670.
2. D-Glucono-1,5-lactone 6-phosphate <=> 6-Phospho-D-gluconate. D-Glucono-1,5-lactone 6-phosphate + H2O <=> 6-Phospho-D-gluconate (R02035, EC 3.1.1.31). Catalysed by 6-phosphogluconolactonase: E4343_09695, E4343_18900.
3. 6-Phospho-D-gluconate <=> D-Ribulose 5-phosphate. 6-Phospho-D-gluconate + NADP+ <=> D-Ribulose 5-phosphate + CO2 + NADPH + H+ (R01528, EC 1.1.1.44). Catalysed by 6-phosphogluconate dehydrogenase: gndA (E4343_08090). Alternatively: 6-Phospho-D-gluconate + NAD+ <=> D-Ribulose 5-phosphate + CO2 + NADH + H+ (R10221, EC 1.1.1.343). Catalysed by 6-phosphogluconate dehydrogenase: gndA.
4. D-Ribulose 5-phosphate <=> D-Xylulose 5-phosphate (R01529, EC 5.1.3.1). Catalysed by ribulose-phosphate 3-epimerase: E4343_17755.
5. From the product of step 3: D-Ribulose 5-phosphate <=> D-Ribose 5-phosphate. D-Ribose 5-phosphate <=> D-Ribulose 5-phosphate (R01056, EC 5.3.1.6). Catalysed by ribose 5-phosphate isomerase A: rpiA (E4343_20770).
6. D-Ribose 5-phosphate + D-Xylulose 5-phosphate <=> Sedoheptulose 7-phosphate + D-Glyceraldehyde 3-phosphate. Sedoheptulose 7-phosphate + D-Glyceraldehyde 3-phosphate <=> D-Ribose 5-phosphate + D-Xylulose 5-phosphate (R01641, EC 2.2.1.1). Catalysed by transketolase: tkt (E4343_20620), tkt (E4343_23290).
7. Sedoheptulose 7-phosphate + D-Glyceraldehyde 3-phosphate <=> D-Erythrose 4-phosphate + D-Fructose 6-phosphate (R08575, EC 2.2.1.2). Catalysed by transaldolase: tal (E4343_13185), tal (E4343_23295).
8. D-Erythrose 4-phosphate + D-Xylulose 5-phosphate <=> D-Fructose 6-phosphate + D-Glyceraldehyde 3-phosphate. D-Fructose 6-phosphate + D-Glyceraldehyde 3-phosphate <=> D-Erythrose 4-phosphate + D-Xylulose 5-phosphate (R01067, EC 2.2.1.1). Catalysed by transketolase: tkt.
9. D-Fructose 6-phosphate <=> alpha-D-Glucose 6-phosphate. alpha-D-Glucose 6-phosphate <=> D-Fructose 6-phosphate (R13199, EC 5.3.1.9). Catalysed by glucose-6-phosphate isomerase: E4343_18400; glucose-6-phosphate isomerase, archaeal: E4343_19400, E4343_19405.
10. alpha-D-Glucose 6-phosphate <=> beta-D-Glucose 6-phosphate (R02739, EC 5.1.3.15, 5.3.1.9). Catalysed by glucose-6-phosphate 1-epimerase: E4343_02425; glucose-6-phosphate isomerase: E4343_18400; glucose-6-phosphate isomerase, archaeal: E4343_19400, E4343_19405.

Phenylacetate degradation, phenylaxetate => acetyl-CoA/succinyl-CoA (module M00878, complete in this genome):
1. Phenylacetic acid <=> Phenylacetyl-CoA. ATP + Phenylacetic acid + CoA <=> AMP + Diphosphate + Phenylacetyl-CoA (R02539, EC 6.2.1.30). Catalysed by phenylacetate-CoA ligase: paaF (E4343_00610).
2. Phenylacetyl-CoA <=> 2-(1,2-Epoxy-1,2-dihydrophenyl)acetyl-CoA. Phenylacetyl-CoA + Oxygen + NADPH + H+ <=> 2-(1,2-Epoxy-1,2-dihydrophenyl)acetyl-CoA + H2O + NADP+ (R09838, EC 1.14.13.149). Catalysed by ring-1,2-phenylacetyl-CoA epoxidase subunit PaaA: paaA (E4343_00660); ring-1,2-phenylacetyl-CoA epoxidase subunit PaaB: E4343_00655; ring-1,2-phenylacetyl-CoA epoxidase subunit PaaC: paaI (E4343_00650); ring-1,2-phenylacetyl-CoA epoxidase subunit PaaD: paaJ (E4343_00645); ring-1,2-phenylacetyl-CoA epoxidase subunit PaaE: paaK (E4343_00640).
3. 2-(1,2-Epoxy-1,2-dihydrophenyl)acetyl-CoA <=> 2-Oxepin-2(3H)-ylideneacetyl-CoA (R09837, EC 5.3.3.18). Catalysed by 2-(1,2-epoxy-1,2-dihydrophenyl)acetyl-CoA isomerase: E4343_00630.
4. 2-Oxepin-2(3H)-ylideneacetyl-CoA <=> 3-Oxo-5,6-dehydrosuberyl-CoA semialdehyde. 2-Oxepin-2(3H)-ylideneacetyl-CoA + H2O <=> 3-Oxo-5,6-dehydrosuberyl-CoA semialdehyde (R09836, EC 3.3.2.12). Catalysed by oxepin-CoA hydrolase / 3-oxo-5,6-dehydrosuberyl-CoA semialdehyde dehydrogenase: paaZ (E4343_00665).
5. 3-Oxo-5,6-dehydrosuberyl-CoA semialdehyde <=> 3-Oxo-5,6-dehydrosuberyl-CoA. 3-Oxo-5,6-dehydrosuberyl-CoA semialdehyde + NADP+ + H2O <=> 3-Oxo-5,6-dehydrosuberyl-CoA + NADPH + H+ (R09820, EC 1.2.1.91). Catalysed by oxepin-CoA hydrolase / 3-oxo-5,6-dehydrosuberyl-CoA semialdehyde dehydrogenase: paaZ.
6. 3-Oxo-5,6-dehydrosuberyl-CoA <=> 5-Carboxy-2-pentenoyl-CoA. 3-Oxo-5,6-dehydrosuberyl-CoA + CoA <=> 5-Carboxy-2-pentenoyl-CoA + Acetyl-CoA (R09839, EC 2.3.1.223). Catalysed by 3-oxo-5,6-didehydrosuberyl-CoA/3-oxoadipyl-CoA thiolase: pcaF (E4343_00615); 2-(1,2-epoxy-1,2-dihydrophenyl)acetyl-CoA isomerase: E4343_00630.
7. 5-Carboxy-2-pentenoyl-CoA <=> (3S)-3-Hydroxyadipyl-CoA. 5-Carboxy-2-pentenoyl-CoA + H2O <=> (3S)-3-Hydroxyadipyl-CoA (R06942, EC 4.2.1.17). Catalysed by enoyl-CoA hydratase: E4343_00635; 3-hydroxyacyl-CoA dehydrogenase / enoyl-CoA hydratase / 3-hydroxybutyryl-CoA epimerase: fadJ (E4343_23865); 3-hydroxyacyl-CoA dehydrogenase / enoyl-CoA hydratase / 3-hydroxybutyryl-CoA epimerase / enoyl-CoA isomerase: fadB (E4343_14955).
8. (3S)-3-Hydroxyadipyl-CoA <=> 3-Oxoadipyl-CoA. (3S)-3-Hydroxyadipyl-CoA + NAD+ <=> 3-Oxoadipyl-CoA + NADH + H+ (R06941, EC 1.1.1.157, 1.1.1.35). Catalysed by 3-hydroxybutyryl-CoA dehydrogenase: E4343_00625, E4343_07025, E4343_13685; 3-hydroxyacyl-CoA dehydrogenase / enoyl-CoA hydratase / 3-hydroxybutyryl-CoA epimerase: fadJ; 3-hydroxyacyl-CoA dehydrogenase / enoyl-CoA hydratase / 3-hydroxybutyryl-CoA epimerase / enoyl-CoA isomerase: fadB.
9. 3-Oxoadipyl-CoA <=> Succinyl-CoA. Succinyl-CoA + Acetyl-CoA <=> CoA + 3-Oxoadipyl-CoA (R00829, EC 2.3.1.16, 2.3.1.174). Catalysed by acetyl-CoA acyltransferase: fadA (E4343_14960), fadI (E4343_23860); 3-oxo-5,6-didehydrosuberyl-CoA/3-oxoadipyl-CoA thiolase: pcaF; 3-oxoadipyl-CoA thiolase: pcaF (E4343_00815).

Nicotinate degradation, nicotinate => fumarate (module M00622, complete in this genome):
1. Nicotinate <=> 6-Hydroxynicotinate. Nicotinate + H2O + 2 Ferricytochrome <=> 6-Hydroxynicotinate + 2 Ferrocytochrome + 2 H+ (R09473, EC 1.17.2.1). Catalysed by nicotinate dehydrogenase subunit A: E4343_03765, E4343_04620; nicotinate dehydrogenase subunit B: E4343_03770, E4343_04615.
2. 6-Hydroxynicotinate <=> 2,5-Dihydroxypyridine. 6-Hydroxynicotinate + NADH + Oxygen + H+ <=> 2,5-Dihydroxypyridine + NAD+ + CO2 + H2O (R08764, EC 1.14.13.114). Catalysed by 6-hydroxynicotinate 3-monooxygenase: E4343_04635.
3. 2,5-Dihydroxypyridine <=> N-Formylmaleamic acid. 2,5-Dihydroxypyridine + Oxygen <=> N-Formylmaleamic acid (R09125, EC 1.13.11.9). Catalysed by 2,5-dihydroxypyridine 5,6-dioxygenase: E4343_04630.
4. N-Formylmaleamic acid <=> Maleamate. N-Formylmaleamic acid + H2O <=> Maleamate + Formate (R09126, EC 3.5.1.106). Catalysed by N-formylmaleamate deformylase: E4343_04640.
5. Maleamate <=> Maleic acid. Maleic acid + Ammonia <=> Maleamate + H2O (R03540, EC 3.5.1.107). Catalysed by maleamate amidohydrolase: E4343_04650.
6. Maleic acid <=> Fumarate (R01087, EC 5.2.1.1). Catalysed by maleate isomerase: E4343_04645.

Homoprotocatechuate degradation, homoprotocatechuate => 2-oxohept-3-enedioate (module M00533, complete in this genome):
1. 3,4-Dihydroxyphenylacetate <=> 2-Hydroxy-5-carboxymethylmuconate semialdehyde. 3,4-Dihydroxyphenylacetate + Oxygen <=> 2-Hydroxy-5-carboxymethylmuconate semialdehyde (R03303, EC 1.13.11.15). Catalysed by 3,4-dihydroxyphenylacetate 2,3-dioxygenase: hpaD (E4343_13515).
2. 2-Hydroxy-5-carboxymethylmuconate semialdehyde <=> 5-Carboxymethyl-2-hydroxymuconate. 2-Hydroxy-5-carboxymethylmuconate semialdehyde + NAD+ + H2O <=> 5-Carboxymethyl-2-hydroxymuconate + NADH + H+ (R04418, EC 1.2.1.60). Catalysed by 5-carboxymethyl-2-hydroxymuconic-semialdehyde dehydrogenase: hpaE (E4343_13520).
3. 5-Carboxymethyl-2-hydroxymuconate <=> 5-Carboxy-2-oxohept-3-enedioate (R04379, EC 5.3.3.10). Catalysed by 5-carboxymethyl-2-hydroxymuconate isomerase: E4343_13510.
4. 5-Carboxy-2-oxohept-3-enedioate <=> 2-Hydroxyhepta-2,4-dienedioate. 5-Carboxy-2-oxohept-3-enedioate <=> 2-Hydroxyhepta-2,4-dienedioate + CO2 (R04380, EC 4.1.1.68). Catalysed by 5-oxopent-3-ene-1,2,5-tricarboxylate decarboxylase / 2-hydroxyhepta-2,4-diene-1,7-dioate isomerase: E4343_13525, E4343_13530.
5. 2-Hydroxyhepta-2,4-dienedioate <=> 2-Oxohept-3-enedioate. 2-Oxohept-3-enedioate <=> 2-Hydroxyhepta-2,4-dienedioate (R04134, EC 5.3.3.-). Catalysed by 5-oxopent-3-ene-1,2,5-tricarboxylate decarboxylase / 2-hydroxyhepta-2,4-diene-1,7-dioate isomerase: E4343_13525, E4343_13530.

Entner-Doudoroff pathway, glucose-6P => glyceraldehyde-3P + pyruvate (module M00008, complete in this genome):
1. beta-D-Glucose 6-phosphate <=> D-Glucono-1,5-lactone 6-phosphate. Reaction R02736 (zwf), as in step 1 of module M00004.
2. D-Glucono-1,5-lactone 6-phosphate <=> 6-Phospho-D-gluconate. Reaction R02035 (E4343_09695, E4343_18900), as in step 2 of module M00004.
3. 6-Phospho-D-gluconate <=> 2-Dehydro-3-deoxy-6-phospho-D-gluconate. 6-Phospho-D-gluconate <=> 2-Dehydro-3-deoxy-6-phospho-D-gluconate + H2O (R02036, EC 4.2.1.12). Catalysed by phosphogluconate dehydratase: E4343_18290.
4. 2-Dehydro-3-deoxy-6-phospho-D-gluconate <=> D-Glyceraldehyde 3-phosphate + Pyruvate (R05605, EC 4.1.2.14). Catalysed by 2-dehydro-3-deoxyphosphogluconate aldolase / (4S)-4-hydroxy-2-oxoglutarate aldolase: E4343_02235, E4343_18285.

Assimilatory sulfate reduction, sulfate => H2S (module M00176, complete in this genome):
1. Sulfate <=> Adenylyl sulfate. ATP + Sulfate <=> Diphosphate + Adenylyl sulfate (R00529, EC 2.7.7.4). Catalysed by sulfate adenylyltransferase subunit 1: cysN (E4343_12465); sulfate adenylyltransferase subunit 2: cysD (E4343_12470).
2. Adenylyl sulfate <=> 3'-Phosphoadenylyl sulfate. ATP + Adenylyl sulfate <=> ADP + 3'-Phosphoadenylyl sulfate (R00509, EC 2.7.1.25). Catalysed by adenylylsulfate kinase: cysC (E4343_12460).
3. 3'-Phosphoadenylyl sulfate <=> Sulfite. Thioredoxin + 3'-Phosphoadenylyl sulfate <=> Thioredoxin disulfide + Sulfite + Adenosine 3',5'-bisphosphate (R02021, EC 1.8.4.8). Catalysed by phosphoadenosine phosphosulfate reductase: E4343_12500.
4. Sulfite <=> Hydrogen sulfide. Hydrogen sulfide + 3 NADP+ + 3 H2O <=> Sulfite + 3 NADPH + 3 H+ (R00858, EC 1.8.1.2). Catalysed by sulfite reductase (NADPH) flavoprotein alpha-component: cysJ (E4343_12510); sulfite reductase (NADPH) hemoprotein beta-component: cysI (E4343_12505).

Dissimilatory nitrate reduction, nitrate => ammonia (module M00530, complete in this genome):
1. Nitrate => Nitrite. Nitrite + Acceptor + H2O <=> Nitrate + Reduced acceptor (R00798, EC 1.7.99.-). Catalysed by nitrate reductase / nitrite oxidoreductase, alpha subunit: E4343_01625; nitrate reductase / nitrite oxidoreductase, beta subunit: narH (E4343_01630); nitrate reductase gamma subunit: narI (E4343_01640); nitrate reductase (cytochrome): napA (E4343_23260); nitrate reductase (cytochrome), electron transfer subunit: napB (E4343_23265). Alternatively: Nitrate + Hydroquinone <=> Nitrite + Quinone + H2O (R09497, EC 1.7.5.1). Catalysed by nitrate reductase / nitrite oxidoreductase, alpha subunit: E4343_01625; nitrate reductase / nitrite oxidoreductase, beta subunit: narH; nitrate reductase gamma subunit: narI. Alternatively: 2 Ferrocytochrome + Nitrate <=> 2 Ferricytochrome + Nitrite + H2O (R03071, EC 1.9.6.1). Catalysed by nitrate reductase (cytochrome): napA.
2. Nitrite <=> Ammonia. Ammonia + 3 NAD+ + 2 H2O <=> Nitrite + 3 NADH + 3 H+ (R00787, EC 1.7.1.15). Catalysed by nitrite reductase (NADH) large subunit: E4343_17785; nitrite reductase (NADH) small subunit: nirD (E4343_17780).

Phosphate acetyltransferase-acetate kinase pathway, acetyl-CoA => acetate (module M00579, complete in this genome):
1. Acetyl-CoA <=> Acetyl phosphate. Acetyl-CoA + Orthophosphate <=> CoA + Acetyl phosphate (R00230, EC 2.3.1.8). Catalysed by phosphate acetyltransferase: E4343_24180.
2. Acetyl phosphate <=> Acetate. ATP + Acetate <=> ADP + Acetyl phosphate (R00315, EC 2.7.2.1). Catalysed by acetate kinase: E4343_24185.

CAM (Crassulacean acid metabolism), dark (module M00168, complete in this genome):
1. Phosphoenolpyruvate + CO2 <=> Oxaloacetate. Orthophosphate + Oxaloacetate <=> H2O + Phosphoenolpyruvate + CO2 (R00345, EC 4.1.1.31). Catalysed by phosphoenolpyruvate carboxylase: E4343_16890.
2. Oxaloacetate <=> (S)-Malate. (S)-Malate + NAD+ <=> Oxaloacetate + NADH + H+ (R00342, EC 1.1.1.37). Catalysed by malate dehydrogenase: mdh (E4343_14315).

Reductive pentose phosphate cycle (Calvin cycle) (module M00165, partly present):
1. CO2 + D-Ribulose 1,5-bisphosphate <=> 3-Phospho-D-glycerate. Reaction R00024.
2. 3-Phospho-D-glycerate <=> 3-Phospho-D-glyceroyl phosphate. ATP + 3-Phospho-D-glycerate <=> ADP + 3-Phospho-D-glyceroyl phosphate (R01512, EC 2.7.2.3). Catalysed by phosphoglycerate kinase: E4343_20665.
3. 3-Phospho-D-glyceroyl phosphate <=> D-Glyceraldehyde 3-phosphate. D-Glyceraldehyde 3-phosphate + Orthophosphate + NAD+ <=> 3-Phospho-D-glyceroyl phosphate + NADH + H+ (R01061, EC 1.2.1.12). Catalysed by glyceraldehyde 3-phosphate dehydrogenase (phosphorylating): gap (E4343_00420), gapA (E4343_02430).
4. D-Glyceraldehyde 3-phosphate <=> Glycerone phosphate (R01015, EC 5.3.1.1). Catalysed by triosephosphate isomerase (TIM): tpiA (E4343_16780).
5. D-Glyceraldehyde 3-phosphate + Glycerone phosphate <=> D-Fructose 1,6-bisphosphate. D-Fructose 1,6-bisphosphate <=> Glycerone phosphate + D-Glyceraldehyde 3-phosphate (R01068, EC 4.1.2.13). Catalysed by fructose-bisphosphate aldolase, class II: E4343_04880, E4343_11295, fbaA (E4343_20670); fructose-bisphosphate aldolase, class I: fbaB (E4343_22870).
6. D-Fructose 1,6-bisphosphate <=> D-Fructose 6-phosphate. D-Fructose 1,6-bisphosphate + H2O <=> D-Fructose 6-phosphate + Orthophosphate (R00762, EC 3.1.3.11). Catalysed by fructose-1,6-bisphosphatase II: glpX (E4343_16810); fructose-1,6-bisphosphatase I: E4343_14345.
7. D-Fructose 6-phosphate + D-Glyceraldehyde 3-phosphate <=> D-Erythrose 4-phosphate + D-Xylulose 5-phosphate. Reaction R01067 (tkt), as in step 8 of module M00004.
8. D-Erythrose 4-phosphate + Glycerone phosphate <=> Sedoheptulose 1,7-bisphosphate. Sedoheptulose 1,7-bisphosphate <=> Glycerone phosphate + D-Erythrose 4-phosphate (R01829, EC 4.1.2.13). Catalysed by fructose-bisphosphate aldolase, class II: E4343_04880, E4343_11295, fbaA; fructose-bisphosphate aldolase, class I: fbaB.
9. From the product of step 7: D-Erythrose 4-phosphate + D-Fructose 6-phosphate <=> Sedoheptulose 7-phosphate + D-Glyceraldehyde 3-phosphate. Reaction R08575 (tal), as in step 7 of module M00004.
10. From the product of step 8: Sedoheptulose 1,7-bisphosphate <=> Sedoheptulose 7-phosphate. Reaction R01845.
11. Sedoheptulose 7-phosphate + D-Glyceraldehyde 3-phosphate <=> D-Ribose 5-phosphate + D-Xylulose 5-phosphate. Reaction R01641 (tkt), as in step 6 of module M00004.
12. D-Ribose 5-phosphate <=> D-Ribulose 5-phosphate. Reaction R01056 (rpiA), as in step 5 of module M00004.
13. From the product of step 11: D-Xylulose 5-phosphate <=> D-Ribulose 5-phosphate. Reaction R01529 (E4343_17755), as in step 4 of module M00004.
14. D-Ribulose 5-phosphate <=> D-Ribulose 1,5-bisphosphate. ATP + D-Ribulose 5-phosphate <=> ADP + D-Ribulose 1,5-bisphosphate (R01523, EC 2.7.1.19). Catalysed by phosphoribulokinase: E4343_17870.

Reductive citrate cycle (Arnon-Buchanan cycle) (module M00173, partly present):
1. Acetyl-CoA <=> Pyruvate. 2 Reduced ferredoxin + Acetyl-CoA + CO2 + 2 H+ <=> 2 Oxidized ferredoxin + Pyruvate + CoA (R01196, EC 1.2.7.1). Catalysed by pyruvate-ferredoxin/flavodoxin oxidoreductase: nifJ (E4343_03200). Alternatively: Pyruvate + CoA + Oxidized flavodoxin <=> Acetyl-CoA + CO2 + Reduced flavodoxin (R10866, EC 1.2.8.1). Catalysed by pyruvate-ferredoxin/flavodoxin oxidoreductase: nifJ.
2. Pyruvate <=> Phosphoenolpyruvate. ATP + Pyruvate + H2O <=> AMP + Phosphoenolpyruvate + Orthophosphate (R00199, EC 2.7.9.2). Catalysed by pyruvate, water dikinase: ppsA (E4343_05335).
3. Phosphoenolpyruvate <=> Oxaloacetate. Reaction R00345 (E4343_16890), as in step 1 of module M00168.
4. Oxaloacetate <=> (S)-Malate. Reaction R00342 (mdh), as in step 2 of module M00168.
5. (S)-Malate <=> Fumarate. (S)-Malate <=> Fumarate + H2O (R01082, EC 4.2.1.2). Catalysed by fumarate hydratase, class I: E4343_20255; fumarate hydratase, class II: fumC (E4343_04795).
6. Fumarate <=> Succinate. Quinone + Succinate <=> Hydroquinone + Fumarate (R02164, EC 1.3.5.1). Catalysed by succinate dehydrogenase flavoprotein subunit: sdhA (E4343_09935); succinate dehydrogenase iron-sulfur subunit: E4343_09930; succinate dehydrogenase cytochrome b subunit: sdhC (E4343_09945); succinate dehydrogenase membrane anchor subunit: sdhD (E4343_09940); succinate dehydrogenase flavoprotein subunit: frdA (E4343_14585); succinate dehydrogenase iron-sulfur subunit: E4343_14590; succinate dehydrogenase subunit C: frdC (E4343_14595); succinate dehydrogenase subunit D: frdD (E4343_14600).
7. Succinate <=> Succinyl-CoA. ATP + Succinate + CoA <=> ADP + Orthophosphate + Succinyl-CoA (R00405, EC 6.2.1.5). Catalysed by succinyl-CoA synthetase alpha subunit: sucD (E4343_09910); succinyl-CoA synthetase beta subunit: sucC (E4343_09915).
8. Succinyl-CoA <=> 2-Oxoglutarate. Reaction R01197.
9. 2-Oxoglutarate <=> Isocitrate. Isocitrate + NADP+ <=> 2-Oxoglutarate + CO2 + NADPH + H+ (R00267, EC 1.1.1.42). Catalysed by isocitrate dehydrogenase: E4343_06015.
10. Isocitrate <=> cis-Aconitate. Isocitrate <=> cis-Aconitate + H2O (R01900, EC 4.2.1.3). Catalysed by aconitate hydratase: acnA (E4343_02840); aconitate hydratase 2 / 2-methylisocitrate dehydratase: acnB (E4343_20335).
11. cis-Aconitate <=> Citrate. Citrate <=> cis-Aconitate + H2O (R01325, EC 4.2.1.3). Catalysed by aconitate hydratase: acnA; aconitate hydratase 2 / 2-methylisocitrate dehydratase: acnB.
12. Citrate <=> (3S)-Citryl-CoA. Reaction R01322.
13. (3S)-Citryl-CoA <=> Oxaloacetate + Acetyl-CoA. Reaction R00354.

Methylcitrate cycle (module M00982, partly present):
1. Oxaloacetate + Propanoyl-CoA <=> 2-Methylcitrate. Reaction R00931.
2. 2-Methylcitrate <=> 2-Methyl-trans-aconitate. Reaction R11263.
3. 2-Methyl-trans-aconitate <=> (Z)-But-2-ene-1,2,3-tricarboxylate. Reaction R11264.
4. (Z)-But-2-ene-1,2,3-tricarboxylate <=> (2S,3R)-3-Hydroxybutane-1,2,3-tricarboxylate. (2S,3R)-3-Hydroxybutane-1,2,3-tricarboxylate <=> (Z)-But-2-ene-1,2,3-tricarboxylate + H2O (R04425, EC 4.2.1.99). Catalysed by aconitate hydratase 2 / 2-methylisocitrate dehydratase: acnB; aconitate hydratase A / 2-methylisocitrate dehydratase: acnA.
5. (2S,3R)-3-Hydroxybutane-1,2,3-tricarboxylate <=> Succinate. (2S,3R)-3-Hydroxybutane-1,2,3-tricarboxylate <=> Pyruvate + Succinate (R00409, EC 4.1.3.30). Catalysed by isocitrate/methylisocitrate lyase: aceA (E4343_18275).
6. Succinate <=> Fumarate. Reaction R02164 (sdhA, E4343_09930, sdhC, sdhD, frdA, E4343_14590, frdC, frdD), as in step 6 of module M00173.
7. Fumarate <=> (S)-Malate. Reaction R01082 (E4343_20255, fumC), as in step 5 of module M00173.
8. (S)-Malate <=> Oxaloacetate. Reaction R00342 (mdh), as in step 2 of module M00168. Alternatively: (S)-Malate + Quinone <=> Oxaloacetate + Hydroquinone (R00361, EC 1.1.5.4). Catalysed by malate dehydrogenase (quinone): mqo (E4343_08525).

Ascorbate degradation, ascorbate => D-xylulose-5P (module M00550, partly present):
1. Ascorbate <=> L-Ascorbate 6-phosphate. Protein N(pi)-phospho-L-histidine + Ascorbate <=> Protein histidine + L-Ascorbate 6-phosphate (R07671, EC 2.7.1.194). Catalysed by ascorbate PTS system EIIA or EIIAB component: E4343_04890; ascorbate PTS system EIIB component: E4343_04870.
2. L-Ascorbate 6-phosphate <=> 3-Dehydro-L-gulonate 6-phosphate. Reaction R07677.
3. 3-Dehydro-L-gulonate 6-phosphate <=> L-Xylulose 5-phosphate. 3-Dehydro-L-gulonate 6-phosphate + H+ <=> L-Xylulose 5-phosphate + CO2 (R07125, EC 4.1.1.85). Catalysed by 3-dehydro-L-gulonate-6-phosphate decarboxylase: ulaD (E4343_20705).
4. L-Xylulose 5-phosphate <=> L-Ribulose 5-phosphate. L-Ribulose 5-phosphate <=> L-Xylulose 5-phosphate (R03244, EC 5.1.3.22). Catalysed by L-ribulose-5-phosphate 3-epimerase: E4343_20700.
5. L-Ribulose 5-phosphate <=> D-Xylulose 5-phosphate (R05850, EC 5.1.3.4). Catalysed by L-ribulose-5-phosphate 4-epimerase: araD (E4343_02890), araD (E4343_20695).

Galacturonate degradation, bacteria, galacturonate => pyruvate + glyceraldehyde-3P (module M00631, partly present):
1. D-Galacturonate <=> D-Tagaturonate (R01983, EC 5.3.1.12). Catalysed by glucuronate isomerase: uxaC (E4343_19170).
2. D-Tagaturonate <=> D-Altronate. Reaction R02555.
3. D-Altronate <=> 2-Dehydro-3-deoxy-D-gluconate. D-Altronate <=> 2-Dehydro-3-deoxy-D-gluconate + H2O (R01540, EC 4.2.1.7). Catalysed by altronate hydrolase: E4343_19175.
4. 2-Dehydro-3-deoxy-D-gluconate <=> 2-Dehydro-3-deoxy-6-phospho-D-gluconate. ATP + 2-Dehydro-3-deoxy-D-gluconate <=> ADP + 2-Dehydro-3-deoxy-6-phospho-D-gluconate (R01541, EC 2.7.1.45). Catalysed by 2-dehydro-3-deoxygluconokinase: E4343_15975, E4343_17095.
5. 2-Dehydro-3-deoxy-6-phospho-D-gluconate <=> Pyruvate + D-Glyceraldehyde 3-phosphate. Reaction R05605 (E4343_02235, E4343_18285), as in step 4 of module M00008.

Ectoine biosynthesis, aspartate => ectoine (module M00033, partly present):
1. L-Aspartate <=> 4-Phospho-L-aspartate. ATP + L-Aspartate <=> ADP + 4-Phospho-L-aspartate (R00480, EC 2.7.2.4). Catalysed by aspartate kinase: lysC (E4343_18390); bifunctional aspartokinase / homoserine dehydrogenase 1: thrA (E4343_13215); bifunctional aspartokinase / homoserine dehydrogenase 2: E4343_16880.
2. 4-Phospho-L-aspartate <=> L-Aspartate 4-semialdehyde. L-Aspartate 4-semialdehyde + Orthophosphate + NADP+ <=> 4-Phospho-L-aspartate + NADPH + H+ (R02291, EC 1.2.1.11). Catalysed by aspartate-semialdehyde dehydrogenase: asd (E4343_17515).
3. L-Aspartate 4-semialdehyde <=> L-2,4-Diaminobutanoate. L-Glutamate + L-Aspartate 4-semialdehyde <=> 2-Oxoglutarate + L-2,4-Diaminobutanoate (R06977, EC 2.6.1.76). Catalysed by diaminobutyrate-2-oxoglutarate transaminase: E4343_04070.
4. L-2,4-Diaminobutanoate <=> N(gamma)-Acetyldiaminobutyrate. Reaction R06978.
5. N(gamma)-Acetyldiaminobutyrate <=> Ectoine. Reaction R06979.

Further reactions:
- Acetyl-CoA <=> Malonyl-CoA. ATP + Acetyl-CoA + HCO3- <=> ADP + Orthophosphate + Malonyl-CoA (R00742, EC 6.4.1.2). Catalysed by acetyl-CoA carboxylase, biotin carboxylase subunit: accC (E4343_18690); acetyl-CoA carboxylase carboxyl transferase subunit alpha: accA (E4343_21560); acetyl-CoA carboxylase carboxyl transferase subunit beta: accD (E4343_24105); acetyl-CoA carboxylase biotin carboxyl carrier protein: accB (E4343_18695).
- 3-Hydroxypropionyl-CoA <=> Propenoyl-CoA. 3-Hydroxypropionyl-CoA <=> Propenoyl-CoA + H2O (R03045, EC 4.2.1.17). Catalysed by enoyl-CoA hydratase: E4343_00635; 3-hydroxyacyl-CoA dehydrogenase / enoyl-CoA hydratase / 3-hydroxybutyryl-CoA epimerase: fadJ; 3-hydroxyacyl-CoA dehydrogenase / enoyl-CoA hydratase / 3-hydroxybutyryl-CoA epimerase / enoyl-CoA isomerase: fadB.
- Crotonoyl-CoA <=> (S)-3-Hydroxybutanoyl-CoA. (S)-3-Hydroxybutanoyl-CoA <=> Crotonoyl-CoA + H2O (R03026, EC 4.2.1.17). Catalysed by enoyl-CoA hydratase: E4343_00635; 3-hydroxyacyl-CoA dehydrogenase / enoyl-CoA hydratase / 3-hydroxybutyryl-CoA epimerase: fadJ; 3-hydroxyacyl-CoA dehydrogenase / enoyl-CoA hydratase / 3-hydroxybutyryl-CoA epimerase / enoyl-CoA isomerase: fadB.
- (S)-3-Hydroxybutanoyl-CoA <=> Acetoacetyl-CoA. (S)-3-Hydroxybutanoyl-CoA + NAD+ <=> Acetoacetyl-CoA + NADH + H+ (R01975, EC 1.1.1.35). Catalysed by 3-hydroxyacyl-CoA dehydrogenase / enoyl-CoA hydratase / 3-hydroxybutyryl-CoA epimerase: fadJ; 3-hydroxyacyl-CoA dehydrogenase / enoyl-CoA hydratase / 3-hydroxybutyryl-CoA epimerase / enoyl-CoA isomerase: fadB.
- Acetoacetyl-CoA <=> Acetyl-CoA. 2 Acetyl-CoA <=> CoA + Acetoacetyl-CoA (R00238, EC 2.3.1.16, 2.3.1.9). Catalysed by acetyl-CoA C-acetyltransferase: E4343_13690; acetyl-CoA acyltransferase: fadA, fadI.
- 2-Hydroxymuconate <=> gamma-Oxalocrotonate (R03966, EC 5.3.2.6). Catalysed by 4-oxalocrotonate tautomerase: E4343_06000, E4343_07655, E4343_17100.
- 4-Hydroxy-2-oxopentanoate <=> Pyruvate + Acetaldehyde. Acetaldehyde + Pyruvate <=> 4-Hydroxy-2-oxopentanoate (R00750, EC 4.1.3.39). Catalysed by 4-hydroxy 2-oxovalerate aldolase: dmpG (E4343_00890).
- Acetaldehyde <=> Acetyl-CoA. Acetaldehyde + CoA + NAD+ <=> Acetyl-CoA + NADH + H+ (R00228, EC 1.2.1.10). Catalysed by acetaldehyde dehydrogenase / alcohol dehydrogenase: adhE (E4343_02580); acetaldehyde dehydrogenase: E4343_00885.
- 2-Hydroxy-5-methyl-cis,cis-muconate <=> 2-Oxo-5-methyl-cis-muconate (R05389, EC 5.3.2.6). Catalysed by 4-oxalocrotonate tautomerase: E4343_06000, E4343_07655, E4343_17100.
- Oxaloacetate + Acetyl-CoA <=> Citrate. Citrate + CoA <=> Acetyl-CoA + H2O + Oxaloacetate (R00351, EC 2.3.3.1). Catalysed by citrate synthase: E4343_09950.
- Isocitrate <=> Oxalosuccinate. Isocitrate + NADP+ <=> Oxalosuccinate + NADPH + H+ (R01899, EC 1.1.1.42). Catalysed by isocitrate dehydrogenase: E4343_06015.
- Oxalosuccinate <=> 2-Oxoglutarate. Oxalosuccinate <=> 2-Oxoglutarate + CO2 (R00268, EC 1.1.1.42). Catalysed by isocitrate dehydrogenase: E4343_06015.
- 2-Oxoglutarate <=> L-Glutamate. L-Glutamate + NADP+ + H2O <=> 2-Oxoglutarate + Ammonia + NADPH + H+ (R00248, EC 1.4.1.13, 1.4.1.4). Catalysed by glutamate dehydrogenase (NADP+): E4343_17290; glutamate synthase (NADPH) large chain: gltB (E4343_19050); glutamate synthase (NADPH) small chain: E4343_19045.
- 5-Oxopentanoate <=> Glutarate. 5-Oxopentanoate + NAD+ + H2O <=> Glutarate + NADH + H+ (R02401, EC 1.2.1.20). Catalysed by succinate-semialdehyde dehydrogenase / glutarate-semialdehyde dehydrogenase: E4343_00545, E4343_03515, E4343_19250.
- L-Lysine <=> D-Lysine (R00460, EC 5.1.1.10). Catalysed by amino-acid racemase: E4343_23695.
- Delta1-Piperideine-2-carboxylate <=> L-Pipecolate. L-Pipecolate + NADP+ <=> Delta1-Piperideine-2-carboxylate + NADPH + H+ (R02203, EC 1.5.1.21). Catalysed by delta1-piperideine-2-carboxylate reductase: E4343_07010.
- 2-Oxoadipate <=> (R)-2-Hydroxyglutarate. 2-Oxoadipate + Oxygen <=> (R)-2-Hydroxyglutarate + CO2 (R13011, EC 1.13.11.93). Catalysed by 2-oxoadipate dioxygenase/decarboxylase: E4343_07565.
- (R)-2-Hydroxyglutarate <=> 2-Oxoglutarate (R13036, EC 1.1.-.-). Catalysed by (R)-2-hydroxyglutarate dehydrogenase: E4343_05320.
- Glycine <=> L-Serine. 5,10-Methylenetetrahydrofolate + Glycine + H2O <=> Tetrahydrofolate + L-Serine (R00945, EC 2.1.2.1). Catalysed by glycine hydroxymethyltransferase: E4343_22545.
- Hydroxypyruvate <=> D-Glycerate. D-Glycerate + NAD+ <=> Hydroxypyruvate + NADH + H+ (R01388, EC 1.1.1.81). Catalysed by glyoxylate/hydroxypyruvate/2-ketogluconate reductase: ghrB (E4343_15985); glyoxylate/hydroxypyruvate reductase: ghrA (E4343_06480).
- 2-Phospho-D-glycerate <=> Phosphoenolpyruvate. 2-Phospho-D-glycerate <=> Phosphoenolpyruvate + H2O (R00658, EC 4.2.1.11). Catalysed by enolase 1/2/3: E4343_12590.
- trans-Cinnamate <=> cis-3-(3-Carboxyethenyl)-3,5-cyclohexadiene-1,2-diol. trans-Cinnamate + Oxygen + NADH + H+ <=> cis-3-(3-Carboxyethenyl)-3,5-cyclohexadiene-1,2-diol + NAD+ (R06783, EC 1.14.12.19). Catalysed by 3-phenylpropionate/trans-cinnamate dioxygenase ferredoxin reductase component: E4343_20575.
- 4-Methylbenzyl alcohol <=> p-Tolualdehyde. 4-Methylbenzyl alcohol + NAD+ <=> p-Tolualdehyde + NADH + H+ (R05282, EC 1.1.1.90). Catalysed by aryl-alcohol dehydrogenase: E4343_06360, E4343_10450.
- 2-Methylbenzyl alcohol <=> 2-Methylbenzaldehyde. 2-Methylbenzyl alcohol + NAD+ <=> 2-Methylbenzaldehyde + NADH + H+ (R05348, EC 1.1.1.90). Catalysed by aryl-alcohol dehydrogenase: E4343_06360, E4343_10450.
- 3-Methylbenzyl alcohol <=> 3-Methylbenzaldehyde. 3-Methylbenzyl alcohol + NAD+ <=> 3-Methylbenzaldehyde + NADH + H+ (R05347, EC 1.1.1.90). Catalysed by aryl-alcohol dehydrogenase: E4343_06360, E4343_10450.
- Acetate <=> Acetyl-CoA. ATP + Acetate + CoA <=> AMP + Diphosphate + Acetyl-CoA (R00235, EC 6.2.1.1). Catalysed by acetyl-CoA synthetase: acs (E4343_14695).
- CO2 <=> Formate. CO2 + Hydrogen <=> Formate (R12754, EC 1.17.98.5). Catalysed by formate dehydrogenase (hydrogenase) / hydrogen-dependent carbon dioxide reductase: E4343_04045.
- 10-Formyltetrahydrofolate <=> 5,10-Methenyltetrahydrofolate. 5,10-Methenyltetrahydrofolate + H2O <=> 10-Formyltetrahydrofolate + H+ (R01655, EC 3.5.4.9). Catalysed by methylenetetrahydrofolate dehydrogenase (NADP+) / methenyltetrahydrofolate cyclohydrolase: folD (E4343_10605).
- 5,10-Methenyltetrahydrofolate <=> 5,10-Methylenetetrahydrofolate. 5,10-Methylenetetrahydrofolate + NADP+ <=> 5,10-Methenyltetrahydrofolate + NADPH (R01220, EC 1.5.1.5). Catalysed by methylenetetrahydrofolate dehydrogenase (NADP+) / methenyltetrahydrofolate cyclohydrolase: folD.
- 5,10-Methylenetetrahydrofolate <=> 5-Methyltetrahydrofolate. 5-Methyltetrahydrofolate + NAD+ <=> 5,10-Methylenetetrahydrofolate + NADH + H+ (R07168, EC 1.5.1.54). Catalysed by methylenetetrahydrofolate reductase (NADH): metF (E4343_16885).
- L-Lysine <=> Cadaverine. L-Lysine <=> Cadaverine + CO2 (R00462, EC 4.1.1.18). Catalysed by lysine decarboxylase: E4343_21565, E4343_21595.
- 5-Aminopentanal <=> 5-Aminopentanoate. 5-Aminopentanal + NAD+ + H2O <=> 5-Aminopentanoate + NADH + H+ (R12215, EC 1.2.1.19). Catalysed by aminobutyraldehyde dehydrogenase: E4343_22500, patD (E4343_22525).
- (2R)-3-Sulfolactate <=> 3-Sulfopyruvate. (2R)-3-Sulfolactate + NAD+ <=> 3-Sulfopyruvate + NADH + H+ (R07136, EC 1.1.1.37). Catalysed by malate dehydrogenase: mdh.
- D-Galactonate <=> 2-Dehydro-3-deoxy-D-galactonate. D-Galactonate <=> 2-Dehydro-3-deoxy-D-galactonate + H2O (R03033, EC 4.2.1.6). Catalysed by galactonate dehydratase: dgoD (E4343_16050).
- 3-Oxopropanoate <=> Acetyl-CoA. 3-Oxopropanoate + CoA + NAD+ <=> Acetyl-CoA + CO2 + NADH + H+ (R00705, EC 1.2.1.18, 1.2.1.27). Catalysed by malonate-semialdehyde dehydrogenase (acetylating) / methylmalonate-semialdehyde dehydrogenase: E4343_13620, E4343_17440.
- 3-Oxopropanoate <=> Acetyl-CoA. 3-Oxopropanoate + CoA + NADP+ <=> Acetyl-CoA + CO2 + NADPH + H+ (R00706, EC 1.2.1.18). Catalysed by malonate-semialdehyde dehydrogenase (acetylating) / methylmalonate-semialdehyde dehydrogenase: E4343_13620, E4343_17440.
- D-Fructose 6-phosphate <=> D-Fructose 1,6-bisphosphate. ATP + D-Fructose 6-phosphate <=> ADP + D-Fructose 1,6-bisphosphate (R00756, EC 2.7.1.11). Catalysed by 6-phosphofructokinase 1: E4343_04865, E4343_16770.
- Oxaloacetate <=> Phosphoenolpyruvate. ATP + Oxaloacetate <=> ADP + Phosphoenolpyruvate + CO2 (R00341, EC 4.1.1.49). Catalysed by phosphoenolpyruvate carboxykinase (ATP): pckA (E4343_05715), pckA (E4343_17675).
- (S)-Malate <=> Pyruvate + CO2. (S)-Malate + NADP+ <=> Pyruvate + CO2 + NADPH + H+ (R00216, EC 1.1.1.40). Catalysed by malate dehydrogenase (oxaloacetate-decarboxylating)(NADP+): E4343_23335.
- 2-Oxo-2,3-dihydrofuran-5-acetate <=> 3-Oxoadipate. 2-Oxo-2,3-dihydrofuran-5-acetate + H2O <=> 3-Oxoadipate (R02991, EC 3.1.1.24). Catalysed by 3-oxoadipate enol-lactonase: pcaD (E4343_00810).
- Benzyl alcohol <=> Benzaldehyde. Benzyl alcohol + NAD+ <=> Benzaldehyde + NADH + H+ (R01763, EC 1.1.1.90). Catalysed by aryl-alcohol dehydrogenase: E4343_06360, E4343_10450.
- Thiosulfate <=> Tetrathionate. 2 Thiosulfate + 2 Ferricytochrome c <=> Tetrathionate + 2 Ferrocytochrome c (R00029, EC 1.8.2.2). Catalysed by thiosulfate dehydrogenase: E4343_22535.
- Acetaldehyde <=> Acetate. Acetaldehyde + NADP+ + H2O <=> Acetate + NADPH + H+ (R00711, EC 1.2.1.-). Catalysed by aldehyde dehydrogenase: E4343_04120.
- Glycolaldehyde <=> Glycolate. Glycolaldehyde + NAD+ + H2O <=> Glycolate + NADH + H+ (R01333, EC 1.2.1.21). Catalysed by lactaldehyde dehydrogenase / glycolaldehyde dehydrogenase: aldA (E4343_05975).
- Glycolate <=> Glyoxylate. Glycolate + NADP+ <=> Glyoxylate + NADPH + H+ (R00465, EC 1.1.1.79). Catalysed by glyoxylate/hydroxypyruvate/2-ketogluconate reductase: ghrB; glyoxylate/hydroxypyruvate reductase: ghrA.
- Fumarate + Acetoacetate <=> 4-Fumarylacetoacetate. Acetoacetate + Fumarate <=> 4-Fumarylacetoacetate + H2O (R01364, EC 3.7.1.2). Catalysed by fumarylacetoacetate (FAA) hydrolase: E4343_04675.
- (S)-Malate <=> Glyoxylate. (S)-Malate + CoA <=> Acetyl-CoA + H2O + Glyoxylate (R00472, EC 2.3.3.9). Catalysed by malate synthase: aceB (E4343_18270).
- Pyruvate <=> Phosphoenolpyruvate. ATP + Pyruvate <=> ADP + Phosphoenolpyruvate (R00200, EC 2.7.1.40). Catalysed by pyruvate kinase: pyk (E4343_02220), pykF (E4343_05265).
- Pyruvate <=> Acetyl-CoA. Pyruvate + CoA + NAD+ <=> Acetyl-CoA + CO2 + NADH + H+ (R00209, EC 1.2.1.104). Catalysed by pyruvate dehydrogenase E1 component: aceE (E4343_20320); dihydrolipoyl dehydrogenase: E4343_16920, lpdA (E4343_20330); pyruvate dehydrogenase E2 component (dihydrolipoyllysine-residue acetyltransferase): aceF (E4343_20325).
- Pyruvate <=> Acetyl-CoA. Acetyl-CoA + Formate <=> CoA + Pyruvate (R00212, EC 2.3.1.54). Catalysed by formate C-acetyltransferase: pflB (E4343_07625).
- Pyruvate + Succinate semialdehyde <=> 2,4-Dihydroxyhept-2-enedioate. Succinate semialdehyde + Pyruvate <=> 2,4-Dihydroxyhept-2-enedioate (R01647, EC 4.1.2.52). Catalysed by 4-hydroxy-2-oxoheptanedioate aldolase: hpaI (E4343_13500).
- Succinate semialdehyde <=> Succinate. Succinate semialdehyde + NAD+ + H2O <=> Succinate + NADH + H+ (R00713, EC 1.2.1.16). Catalysed by succinate-semialdehyde dehydrogenase / glutarate-semialdehyde dehydrogenase: E4343_00545, E4343_03515, E4343_19250.
- Succinate semialdehyde <=> Succinate. Succinate semialdehyde + NADP+ + H2O <=> Succinate + NADPH + H+ (R00714, EC 1.2.1.16, 1.2.1.79). Catalysed by succinate-semialdehyde dehydrogenase / glutarate-semialdehyde dehydrogenase: E4343_00545, E4343_03515, E4343_19250.
- (S)-3-Hydroxybutanoyl-CoA <=> Acetoacetyl-CoA. (S)-3-Hydroxybutanoyl-CoA + NADP+ <=> Acetoacetyl-CoA + NADPH + H+ (R01976, EC 1.1.1.157). Catalysed by 3-hydroxybutyryl-CoA dehydrogenase: E4343_00625, E4343_07025, E4343_13685.
- L-Glutamate <=> L-Glutamine. 2 L-Glutamate + NADP+ <=> L-Glutamine + 2-Oxoglutarate + NADPH + H+ (R00114, EC 1.4.1.13). Catalysed by glutamate synthase (NADPH) large chain: gltB; glutamate synthase (NADPH) small chain: E4343_19045.
- 2-Oxoglutarate <=> Succinyl-CoA. 2-Oxoglutarate + CoA + NAD+ <=> Succinyl-CoA + CO2 + NADH + H+ (R08549, EC 1.2.1.105). Catalysed by 2-oxoglutarate dehydrogenase E1 component: sucA (E4343_09925); dihydrolipoyl dehydrogenase: E4343_16920, lpdA; 2-oxoglutarate dehydrogenase E2 component (dihydrolipoamide succinyltransferase): odhB (E4343_09920).
- 4-Aminobutanoate <=> Succinate semialdehyde. 4-Aminobutanoate + 2-Oxoglutarate <=> Succinate semialdehyde + L-Glutamate (R01648, EC 2.6.1.19). Catalysed by 4-aminobutyrate aminotransferase: E4343_19245.
- L-Glutamate <=> L-Glutamyl-tRNA(Glu). tRNA(Glu) + L-Glutamate + ATP <=> L-Glutamyl-tRNA(Glu) + Diphosphate + AMP (R05578, EC 6.1.1.17). Catalysed by glutamyl-tRNA synthetase: gltX (E4343_23640).
